One subsystem of AGORA 1.03 Anaerotruncus colihominis DSM 17241, a genome-scale metabolic model of Anaerotruncus colihominis DSM 17241: 11 reactions and 6 genes.

1. dihydrofolate synthase, EC 6.3.2.12, 6.3.2.17
   ATP + Dihydropteroate + L-glutamate(1-) → ADP + 7,8-Dihydrofolate + H+ + phosphate  (cytosol)
   Genes: 445972.6.peg.1843

2. dihydrofolate reductase
   7,8-Dihydrofolate + NADP+ ⇌ Folate + NADPH  (cytosol)
   Genes: 445972.6.peg.3604

3. Dihydrofolate Reductase, EC 1.5.1.3
   7,8-Dihydrofolate + H+ + NADPH ⇌ NADP+ + 5,6,7,8-Tetrahydrofolate  (cytosol)
   Genes: 445972.6.peg.3604

4. TetrahydrofolateL-glutamate gamma-ligase (ADP-forming), EC 6.3.2.17
   ATP + L-glutamate(1-) + 5,6,7,8-Tetrahydrofolate → ADP + H+ + phosphate + Tetrahydrofolyl-[Glu](2)  (cytosol)
   Genes: 445972.6.peg.1843

5. Formate-Tetrahydrofolate Ligase
   ATP + Formate + 5,6,7,8-Tetrahydrofolate → 10-Formyltetrahydrofolate + ADP + phosphate  (cytosol)
   Genes: 445972.6.peg.3263

6. Folylpolyglutamate Synthetase (10Fthf)
   10-Formyltetrahydrofolate + ATP + 4 L-glutamate(1-) → 10-formyltetrahydrofolate-[Glu](5) + ADP + 3 H2O + H+ + phosphate  (cytosol)
   Genes: 445972.6.peg.1843

7. Methenyltetrahydrofolate Cyclohydrolase, EC 1.5.1.15, 3.5.4.9
   H2O + 5,10-Methenyltetrahydrofolate ⇌ 10-Formyltetrahydrofolate + H+  (cytosol)
   Genes: 445972.6.peg.2104 or 445972.6.peg.3263

8. 5-Formethyltetrahydrofolate Cyclo-Ligase, EC 6.3.3.2
   5-formyltetrahydrofolate(2-) + ATP → ADP + 5,10-Methenyltetrahydrofolate + phosphate  (cytosol)
   Genes: 445972.6.peg.72

9. Methylenetetrahydrofolate Dehydrogenase (NADP), EC 1.5.1.5
   5,10-Methylenetetrahydrofolate + NADP+ ⇌ 5,10-Methenyltetrahydrofolate + NADPH  (cytosol)
   Genes: 445972.6.peg.2104

10. methylenetetrahydrofolate reductase NADPH2
   5-Methyltetrahydrofolate + NADP+ ⇌ 2 H+ + 5,10-Methylenetetrahydrofolate + NADPH  (cytosol)
   Genes: 445972.6.peg.2990

11. 5-Methyltetrahydrofolate:NAD+ Oxidoreductase / Ec:1.5.1.20
   5-Methyltetrahydrofolate + NAD+ ⇌ 2 H+ + 5,10-Methylenetetrahydrofolate + NADH  (cytosol)
   Genes: 445972.6.peg.2990

Genes: 445972.6.peg.3604, 445972.6.peg.1843, 445972.6.peg.72, 445972.6.peg.3263, 445972.6.peg.2990, 445972.6.peg.2104

Subsystem: Folate metabolism